# RNA polymerase - Acidovorax sp. DW039
KEGG pathway aciq03020
Organism: Acidovorax sp. DW039 (Prokaryotes > Bacteria > Betaproteobacteria > Acidovorax)
The steps and any description are KEGG's general ones. This genome's genes are matched to them by orthology.
Class: Genetic Information Processing > Transcription

Genes:
  rpoB (ACDW_05220): (GenBank) DNA-directed RNA polymerase subunit beta [K03043; EC 2.7.7.6]
  rpoC (ACDW_05230): (GenBank) DNA-directed RNA polymerase subunit beta' [K03046; EC 2.7.7.6]
  rpoA (ACDW_38180): (GenBank) DNA-directed RNA polymerase subunit alpha [K03040; EC 2.7.7.6]
  ACDW_13270: DNA-directed RNA polymerase subunit omega [K03060; EC 2.7.7.6]
